Cardiolipin Biosynthesis CL(16:1(9Z)/16:1(9Z)/18:1(9Z)/20:5(5Z,8Z,11Z,14Z,17Z)) (SMP0640615)

Organism: Rattus norvegicus
Category: Metabolite Pathway / Metabolic
Propagated by homology from SMP0209768

Summary
Cardiolipin (CL) is an important component of the inner mitochondrial membrane where it constitutes about 20% of the total lipid composition. It is essential for the optimal function of numerous enzymes that are involved in mitochondrial energy metabolism (Wikipedia). Cardiolipin biosynthesis occurs mainly in the mitochondria, but there also exists an alternative synthesis route for CDP-diacylglycerol that takes place in the endoplasmic reticulum. This second route may supplement this pathway. All membrane-localized enzymes are coloured dark green in the image. First, dihydroxyacetone phosphate (or glycerone phosphate) from glycolysis is used by the cytosolic enzyme glycerol-3-phosphate dehydrogenase [NAD(+)] to synthesize sn-glycerol 3-phosphate. Second, the mitochondrial outer membrane enzyme glycerol-3-phosphate acyltransferase esterifies an acyl-group to the sn-1 position of sn-glycerol 3-phosphate to form 1-acyl-sn-glycerol 3-phosphate (lysophosphatidic acid or LPA). Third, the enzyme 1-acyl-sn-glycerol-3-phosphate acyltransferase converts LPA into phosphatidic acid (PA or 1,2-diacyl-sn-glycerol 3-phosphate) by esterifying an acyl-group to the sn-2 position of the glycerol backbone. PA is then transferred to the inner mitochondrial membrane to continue cardiolipin synthesis. Fourth, magnesium-dependent phosphatidate cytidylyltransferase catalyzes the conversion of PA into CDP-diacylglycerol. Fifth, CDP-diacylglycerol--glycerol-3-phosphate 3-phosphatidyltransferase synthesizes phosphatidylglycerophosphate (PGP). Sixth, phosphatidylglycerophosphatase and protein-tyrosine phosphatase dephosphorylates PGP to form phosphatidylglycerol (PG). Last, cardiolipin synthase catalyzes the synthesis of cardiolipin by transferring a phosphatidyl group from a second CDP-diacylglycerol to PG. It requires a divalent metal cation cofactor.

References
PMID 15057822, PMID 22673903, PMID 15489334, PMID 15632090